A KEGG organism pathway
Organism: Synechocystis sp. PCC 6803 GT-I (Prokaryotes > Bacteria > Cyanobacteriota > Synechocystis)
Genes are placed on KEGG's reference pathway by orthology. The organism may not use every step.

[Reactions]
* Phenol => 4-Hydroxybenzoate. 4-Hydroxybenzoate <=> Phenol + CO2 (R01238, EC 4.1.1.61). Catalysed by flavin prenyltransferase: ubiX (SYNGTI_0182).
* Benzonitrile => Benzoate. Benzonitrile + 2 H2O <=> Benzoate + Ammonia (R05591, EC 3.5.5.1). Catalysed by nitrilase: merR (SYNGTI_2753).
* Benzamide => Benzoate. Benzamide + H2O <=> Benzoate + Ammonia (R05590, EC 3.5.1.4). Catalysed by amidase: nylA (SYNGTI_2561).
* 5-Carboxyvanillic acid => Vanillate. 5-Carboxyvanillic acid <=> Vanillate + CO2 (R09278). Catalysed by 5-carboxyvanillate decarboxylase: slr0619 (SYNGTI_2655).

This pathway is Aminobenzoate degradation - Synechocystis sp. PCC 6803 GT-I.
KEGG pathway syt00627
Class: Metabolism > Xenobiotics biodegradation and metabolism
